165185.0 (lanl/friendlyNets): Histidine metabolism
Organism: uncultured Eubacterium sp.
16 reactions and 21 genes.
The model file names no subsystems; reactions are grouped by the subsystem or pathway that their identifiers have in BiGG, VMH, KEGG or MetaCyc, so a group may be only a fragment of its pathway.

- 2-Oxoglutarate + L-histidinol-phosphate <=> imidazole acetol-phosphate + L-Glutamate in the cytosol. 5-Amino-2-oxopentanoate:2-oxoglutarate aminotransferase (EC 2.6.1.9), encoded by SCJ89061.1 or SCJ89611.1 or SCJ70973.1.
- Formamide + L-Glutamate => H2O + N-Formimino-L-glutamate in the cytosol. N-Formimino-L-glutamate formiminohydrolase (EC 3.5.3.8), encoded by SCJ73781.1.
- L-Glutamate + 5-Formiminotetrahydrofolate <=> Tetrahydrofolate + N-Formimino-L-glutamate in the cytosol. 5-Formiminotetrahydrofolate:L-glutamate N-formiminotransferase (EC 2.1.2.5), encoded by SCJ38691.1 or SCJ38691.1.
- ATP + PRPP => Phosphoribosyl-ATP + PPi + H+ in the cytosol. 1-(5-phospho-D-ribosyl)-ATP:diphosphate phospho-alpha-D-ribosyl-transferase (EC 2.4.2.17), encoded by SCJ70954.1.
- H2O + Phosphoribosyl-ATP => PPi + 2 H+ + Phosphoribosyl-AMP in the cytosol. Phosphoribosyl-ATP pyrophosphohydrolase (EC 3.6.1.31), encoded by SCJ71070.1.
- Phosphoribosyl-AMP + H2O <=> phosphoribosylformiminoaicar-phosphate in the cytosol. 1-(5-phospho-D-ribosyl)-AMP 1,6-hydrolase (EC 3.5.4.19), encoded by SCJ71070.1.
- H+ + phosphoribosylformiminoaicar-phosphate <=> phosphoribulosylformimino-AICAR-phosphate in the cytosol. N-(5'-Phospho-D-ribosylformimino)-5-amino-1- (5''-phospho-D-ribosyl)-4-imidazolecarboxamide ketol-isomerase (EC 5.3.1.16), encoded by SCJ71033.1.
- L-Glutamine + phosphoribulosylformimino-AICAR-phosphate => D-erythro-imidazol-glycerol-phosphate + L-Glutamate + 2 H+ + AICAR in the cytosol. Imidazole-glycerol-3-phosphate synthase (EC 2.4.2.-, 4.1.3.-, 4.3.2.10), encoded by SCJ71012.1 or SCJ71050.1.
- D-erythro-imidazol-glycerol-phosphate => H2O + imidazole acetol-phosphate in the cytosol. D-erythro-1-(Imidazol-4-yl)glycerol 3-phosphate hydro-lyase (EC 4.2.1.19), encoded by SCJ70992.1.
- H2O + L-histidinol-phosphate => L-Histidinol + Phosphate in the cytosol. L-Histidinol-phosphate phosphohydrolase (EC 3.1.3.15), encoded by SCK01905.1 or SCK02503.1 or SCJ71088.1.
- NAD + L-Histidinol <=> L-Histidinal + NADH + H+ in the cytosol. L-Histidinol:NAD+ oxidoreductase (EC 1.1.1.23), encoded by SCJ38272.1.
- H2O + NAD + L-Histidinal => NADH + 2 H+ + L-Histidine in the cytosol. L-Histidinal:NAD+ oxidoreductase (EC 1.1.1.23), encoded by SCJ38272.1.
- L-Histidine => Urocanate + NH3 in the cytosol. L-histidine ammonia-lyase (urocanate-forming) (EC 4.3.1.3), encoded by SCJ38468.1.
- H+ + 4-Imidazolone-5-propanoate <=> H2O + Urocanate in the cytosol. 4,5-Dihydro-4-oxo-5-imidazolepropanoate hydro-lyase (EC 4.2.1.49), encoded by SCJ38526.1.
- 4-Imidazolone-5-propanoate + H2O + H+ => N-Formimino-L-glutamate in the cytosol. 4-imidazolone-5-propanoate amidohydrolase (EC 3.5.2.7), encoded by SCJ38617.1.
- Imidazole acetaldehyde + H2O + NAD => 4-Imidazoleacetate + NADH + 2 H+ in the cytosol. Imidazole acetaldehyde:NAD+ oxidoreductase (EC 1.2.1.3), encoded by SCJ54369.1 or SCJ69308.1 or SCJ89356.1.